One subsystem of bin27_SPAdes_re-assembly_contigs.fa_assembly.RAST.mdl (vicru93/Community-scale-metabolic-modelling-in-AD), a genome-scale metabolic model of an organism or community that the file does not name: 31 reactions and 64 genes.
The model file names no subsystems; reactions are grouped by the subsystem or pathway that their identifiers have in BiGG, VMH, KEGG or MetaCyc, so a group may be only a fragment of its pathway.

1. sulfopyruvate carboxy-lyase, EC 4.1.1.79
   H+ + 3-Sulfopyruvate => CO2 + Sulfoacetaldehyde  (cytosol)
   Genes: bin27_SPAdes_re-assembly_contigs.fa_assembly.RAST.CDS.454_mRNA and bin27_SPAdes_re-assembly_contigs.fa_assembly.RAST.CDS.455 and bin27_SPAdes_re-assembly_contigs.fa_assembly.RAST.CDS.454 and bin27_SPAdes_re-assembly_contigs.fa_assembly.RAST.CDS.455_mRNA
   Rhea 20949, 20951; KEGG R05774; MetaNetX MNXR104480

2. D-arabino-hex-3-ulose-6-phosphate isomerase, EC 5.3.1.27
   D-arabino-6-Phospho-hex-3-ulose <=> D-fructose-6-phosphate  (cytosol)
   Genes: bin27_SPAdes_re-assembly_contigs.fa_assembly.RAST.CDS.1627_mRNA and bin27_SPAdes_re-assembly_contigs.fa_assembly.RAST.CDS.1627
   Rhea 25903; KEGG R05339; MetaNetX MNXR139358

3. GTP:2-phospho-L-lactate guanylyltransferase, EC 2.7.7.68
   GTP + (2S)-2-(phosphonatooxy)propanoate <=> PPi + lactyl-(2)-diphospho-(5')-guanosine  (cytosol)
   Genes: bin27_SPAdes_re-assembly_contigs.fa_assembly.RAST.CDS.585_mRNA and bin27_SPAdes_re-assembly_contigs.fa_assembly.RAST.CDS.585
   KEGG R09397

4. (2S)-lactyl-2-diphospho-5'-guanosine:7,8-didemethyl-8-hydroxy-5-deazariboflavin lactylphosphotransferase, EC 2.7.8.28
   7,8-didemethyl-8-hydroxy-5-deazariboflavin + lactyl-(2)-diphospho-(5')-guanosine => H+ + GMP + 10-[(2S,3S,4R)-5-{[(1S)-1-carboxylatoethyl phosphonato]oxy}-2,3,4-trihydroxypentyl]-8-hydroxy- 2,4-dioxo-2H,3H,4H,10H-pyrimido[4,5-b]quinolin-3-ide  (cytosol)
   Genes: bin27_SPAdes_re-assembly_contigs.fa_assembly.RAST.CDS.2947 and bin27_SPAdes_re-assembly_contigs.fa_assembly.RAST.CDS.2947_mRNA
   Rhea 27513; KEGG R09398; MetaNetX MNXR140811, MNXR139703

5. L-glutamate:coenzyme F420-0 ligase (GDP-forming), EC 6.3.2.31
   L-Glutamate + GTP + 10-[(2S,3S,4R)-5-{[(1S)-1-carboxylatoethyl phosphonato]oxy}-2,3,4-trihydroxypentyl]-8-hydroxy- 2,4-dioxo-2H,3H,4H,10H-pyrimido[4,5-b]quinolin-3-ide => Phosphate + GDP + H+ + Coenzyme F420-1  (cytosol)
   Genes: bin27_SPAdes_re-assembly_contigs.fa_assembly.RAST.CDS.586
   KEGG R09399; MetaNetX MNXR139704

6. L-glutamate:coenzyme F420-1 ligase (GDP-forming), EC 6.3.2.34
   L-Glutamate + GTP + Coenzyme F420-1 => Phosphate + GDP + H+ + Coenzyme F420  (cytosol)
   Genes: bin27_SPAdes_re-assembly_contigs.fa_assembly.RAST.CDS.586
   KEGG R09400

7. 5,10-Methylenetetrahydromethanopterin:coenzyme-F420 oxidoreductase, EC 1.5.98.2, 1.5.99.11
   Reduced coenzyme F420 + 5,10-Methylenetetrahydromethanopterin <=> Coenzyme F420 + 5-Methyl-H4MPT  (cytosol)
   Genes: bin27_SPAdes_re-assembly_contigs.fa_assembly.RAST.CDS.837 and bin27_SPAdes_re-assembly_contigs.fa_assembly.RAST.CDS.837_mRNA
   KEGG R04464; MetaNetX MNXR142035, MNXR108905

8. Hydrogen:Coenzyme F420 oxidoreductase, EC 1.12.98.1
   Coenzyme F420 + H2 <=> Reduced coenzyme F420  (cytosol)
   Genes: bin27_SPAdes_re-assembly_contigs.fa_assembly.RAST.CDS.2184_mRNA and bin27_SPAdes_re-assembly_contigs.fa_assembly.RAST.CDS.2184
   Rhea 23763; KEGG R03025; MetaNetX MNXR107897

9. 5,10-Methylenetetrahydromethanopterin:coenzyme-F420 oxidoreductase, EC 1.12.98.2, 1.5.98.1, 1.5.99.9
   H+ + Coenzyme F420 + 5,10-Methylenetetrahydromethanopterin <=> Reduced coenzyme F420 + 5,10-Methenyltetrahydromethanopterin  (cytosol)
   Genes: bin27_SPAdes_re-assembly_contigs.fa_assembly.RAST.CDS.2710_mRNA and bin27_SPAdes_re-assembly_contigs.fa_assembly.RAST.CDS.2710
   KEGG R04456; MetaNetX MNXR108899

10. 5,10-Methenyltetrahydromethanopterin 10-hydrolase (decyclizing), EC 3.5.4.27
   H2O + 5,10-Methenyltetrahydromethanopterin <=> H+ + 5-Formyl-H4MPT  (cytosol)
   Genes: bin27_SPAdes_re-assembly_contigs.fa_assembly.RAST.CDS.1281_mRNA and bin27_SPAdes_re-assembly_contigs.fa_assembly.RAST.CDS.1281
   Rhea 19056; KEGG R03464; MetaNetX MNXR108189, MNXR141997

11. Formylmethanofuran:5,6,7,8-tetrahydromethanopterin 5-formyltransferase, EC 2.3.1.101
   Methanofuran + 5-Formyl-H4MPT => H+ + Formylmethanofuran + H4MPT  (cytosol)
   Genes: bin27_SPAdes_re-assembly_contigs.fa_assembly.RAST.CDS.2018_mRNA and bin27_SPAdes_re-assembly_contigs.fa_assembly.RAST.CDS.2018
   Rhea 18064; KEGG R03390; MetaNetX MNXR139190, MNXR141991

12. rxn07847, EC 4.3.-.-, 4.2.1.147
   Formaldehyde + H4MPT <=> H2O + 5,10-Methylenetetrahydromethanopterin  (cytosol)
   Genes: bin27_SPAdes_re-assembly_contigs.fa_assembly.RAST.CDS.2524 and bin27_SPAdes_re-assembly_contigs.fa_assembly.RAST.CDS.1768
   Rhea 24679, 24681; KEGG R08058; MetaNetX MNXR111639, MNXR142287

13. 5-Methyl-5,6,7,8-tetrahydromethanopterin:2-mercaptoethanesulfonate 2-methyltransferas, EC 2.1.1.86
   CoM [cytosol] + 5-Methyl-H4MPT [cytosol] + 2 Na+ [cytosol] <=> H4MPT [cytosol] + Methyl CoM [cytosol] + 2 Na+ [extracellular space]
   Genes: bin27_SPAdes_re-assembly_contigs.fa_assembly.RAST.CDS.2589 and bin27_SPAdes_re-assembly_contigs.fa_assembly.RAST.CDS.2588_mRNA and bin27_SPAdes_re-assembly_contigs.fa_assembly.RAST.CDS.1413 and bin27_SPAdes_re-assembly_contigs.fa_assembly.RAST.CDS.2587 and bin27_SPAdes_re-assembly_contigs.fa_assembly.RAST.CDS.2591 and bin27_SPAdes_re-assembly_contigs.fa_assembly.RAST.CDS.2592_mRNA and bin27_SPAdes_re-assembly_contigs.fa_assembly.RAST.CDS.2591_mRNA and bin27_SPAdes_re-assembly_contigs.fa_assembly.RAST.CDS.2588 and bin27_SPAdes_re-assembly_contigs.fa_assembly.RAST.CDS.2585_mRNA and bin27_SPAdes_re-assembly_contigs.fa_assembly.RAST.CDS.2590 and bin27_SPAdes_re-assembly_contigs.fa_assembly.RAST.CDS.2589_mRNA and bin27_SPAdes_re-assembly_contigs.fa_assembly.RAST.CDS.2592 and bin27_SPAdes_re-assembly_contigs.fa_assembly.RAST.CDS.1412 and bin27_SPAdes_re-assembly_contigs.fa_assembly.RAST.CDS.2590_mRNA and bin27_SPAdes_re-assembly_contigs.fa_assembly.RAST.CDS.1413_mRNA and bin27_SPAdes_re-assembly_contigs.fa_assembly.RAST.CDS.1412_mRNA and bin27_SPAdes_re-assembly_contigs.fa_assembly.RAST.CDS.2587_mRNA and bin27_SPAdes_re-assembly_contigs.fa_assembly.RAST.CDS.2585
   KEGG R04347; MetaNetX MNXR108830, MNXR142031

14. 2-(Methylthio)ethanesulfonate:N-(7-thioheptanoyl)-3-O-phosphothreonine S-(2-sulfoethyl)thiotransferase, EC 2.8.4.1
   Methyl CoM + HTP <=> H+ + Methane + CoM-S-S-CoB  (cytosol)
   Genes: bin27_SPAdes_re-assembly_contigs.fa_assembly.RAST.CDS.540_mRNA and bin27_SPAdes_re-assembly_contigs.fa_assembly.RAST.CDS.539_mRNA and bin27_SPAdes_re-assembly_contigs.fa_assembly.RAST.CDS.542 and bin27_SPAdes_re-assembly_contigs.fa_assembly.RAST.CDS.540 and bin27_SPAdes_re-assembly_contigs.fa_assembly.RAST.CDS.542_mRNA and bin27_SPAdes_re-assembly_contigs.fa_assembly.RAST.CDS.539
   Rhea 12535; KEGG R04541; MetaNetX MNXR108956

15. Coenzyme B:coenzyme M:methanophenazine oxidoreductase, EC 1.8.98.1
   H+ + CoM-S-S-CoB + Dihydromethanophenazine <=> CoM + HTP + Methanophenazine  (cytosol)
   Genes: (bin27_SPAdes_re-assembly_contigs.fa_assembly.RAST.CDS.654 and bin27_SPAdes_re-assembly_contigs.fa_assembly.RAST.CDS.654_mRNA) or (bin27_SPAdes_re-assembly_contigs.fa_assembly.RAST.CDS.653 and bin27_SPAdes_re-assembly_contigs.fa_assembly.RAST.CDS.653_mRNA) or (bin27_SPAdes_re-assembly_contigs.fa_assembly.RAST.CDS.650_mRNA and bin27_SPAdes_re-assembly_contigs.fa_assembly.RAST.CDS.650)
   Rhea 18088; KEGG R04540; MetaNetX MNXR108955

16. L-glutamate:coenzyme gamma-F420-2 (ADP-forming), EC 6.3.2.32
   ATP + L-Glutamate + Coenzyme F420 => ADP + Phosphate + H+ + 5-O-({[(2S)-1-{[(1S)-1-carboxylato-4-{[(1S)-1-carboxylato-4-{[(1S)-1,3-dicarboxylatopropyl]amino}-4-oxobutyl]amino}-4-oxobutyl]amino}-1-oxopropan-2-yl]oxy}phosphinato)-1-deoxy-1-(8-hydroxy-2,4-dioxo-2H-pyrimido[4,5-b]quinolin-3-id-10(4H)-yl)-D-ribitol  (cytosol)
   Rhea 42335; KEGG R09401; MetaNetX MNXR112825

17. carbon monoxide dehydrogenase/acetyl-CoA synthase (CODH/ACS), EC 2.3.1.-, 2.1.1.-, 1.2.99.2, 1.2.7.4, 2.3.1.169
   CoA + CO + 5-Methyl-H4MPT => Acetyl-CoA + H+ + H4MPT  (cytosol)
   Genes: bin27_SPAdes_re-assembly_contigs.fa_assembly.RAST.CDS.486_mRNA and bin27_SPAdes_re-assembly_contigs.fa_assembly.RAST.CDS.486
   KEGG R09096; MetaNetX MNXR112539

18. rxn11858, EC 4.1.3.-
   H2O + Acetyl-CoA + 2-Oxoadipate => CoA + H+ + (R)-(homo)2citrate  (cytosol)
   Genes: bin27_SPAdes_re-assembly_contigs.fa_assembly.RAST.CDS.2174 and bin27_SPAdes_re-assembly_contigs.fa_assembly.RAST.CDS.2174_mRNA
   Rhea 44925, 44927; KEGG R08331; MetaNetX MNXR111882

19. (R)-(homo)2citrate dehydratase, EC 4.2.1.114
   (R)-(homo)2citrate <=> H2O + cis-(homo)2aconitate  (cytosol)
   Genes: bin27_SPAdes_re-assembly_contigs.fa_assembly.RAST.CDS.1976 and bin27_SPAdes_re-assembly_contigs.fa_assembly.RAST.CDS.1976_mRNA
   KEGG R10392; MetaNetX MNXR104018

20. cis-(homo)2aconitate hydrolase, EC 4.2.1.114
   H2O + cis-(homo)2aconitate <=> (-)threo-iso(homo)2citrate  (cytosol)
   Genes: bin27_SPAdes_re-assembly_contigs.fa_assembly.RAST.CDS.1976 and bin27_SPAdes_re-assembly_contigs.fa_assembly.RAST.CDS.1976_mRNA
   KEGG R10393; MetaNetX MNXR96661

21. (-)-threo-iso(homo)2-citrate:NAD+ oxidoreductase (decarboxylating)
   NAD + (-)threo-iso(homo)2citrate => NADH + CO2 + 2-Oxopimelate  (cytosol)
   Genes: bin27_SPAdes_re-assembly_contigs.fa_assembly.RAST.CDS.2196 and bin27_SPAdes_re-assembly_contigs.fa_assembly.RAST.CDS.2196_mRNA
   KEGG R08214

22. rxn11859, EC 4.1.3.-
   H2O + Acetyl-CoA + 2-Oxopimelate => CoA + H+ + (R)-(homo)3citrate  (cytosol)
   Genes: bin27_SPAdes_re-assembly_contigs.fa_assembly.RAST.CDS.2174 and bin27_SPAdes_re-assembly_contigs.fa_assembly.RAST.CDS.2174_mRNA
   Rhea 44929, 44931; KEGG R08332; MetaNetX MNXR111883

23. (R)-(homo)3citrate dehydratase, EC 4.2.1.114
   (R)-(homo)3citrate <=> H2O + cis-(homo)3aconitate  (cytosol)
   Genes: bin27_SPAdes_re-assembly_contigs.fa_assembly.RAST.CDS.1976 and bin27_SPAdes_re-assembly_contigs.fa_assembly.RAST.CDS.1976_mRNA
   KEGG R10395; MetaNetX MNXR104019

24. cis-(homo)3aconitate hydrolase, EC 4.2.1.114
   H2O + cis-(homo)3aconitate => (-)threo-iso(homo)3citrate  (cytosol)
   KEGG R10396; MetaNetX MNXR113738, MNXR96662

25. (-)-threo-iso(homo)3-citrate:NAD+ oxidoreductase (decarboxylating)
   NAD + (-)threo-iso(homo)3citrate => NADH + CO2 + 2-Oxosuberate  (cytosol)
   Genes: bin27_SPAdes_re-assembly_contigs.fa_assembly.RAST.CDS.2196 and bin27_SPAdes_re-assembly_contigs.fa_assembly.RAST.CDS.2196_mRNA
   KEGG R08215; MetaNetX MNXR116195

26. rxn11855
   H+ + 2-Oxosuberate => CO2 + 7-oxoheptanoic acid  (cytosol)
   KEGG R08328; MetaNetX MNXR111879

27. S-(hydroxymethyl)glutathione synthase, EC 4.4.1.22
   GSH + Formaldehyde <=> S-(Hydroxymethyl)glutathione  (cytosol)
   Rhea 22489, 22491; KEGG R06982; MetaNetX MNXR99239

28. D-fructose-1,6-bisphosphate D-glyceraldehyde-3-phosphate-lyase (glycerone-phosphate-forming), EC 4.1.2.13
   Glycerone-phosphate + Glyceraldehyde3-phosphate => D-fructose-1,6-bisphosphate  (cytosol)
   Rhea 14732; KEGG R01068; MetaNetX MNXR99459

29. D-Fructose-1,6-bisphosphate 1-phosphohydrolase, EC 3.1.3.11
   H2O + D-fructose-1,6-bisphosphate => Phosphate + D-fructose-6-phosphate  (cytosol)
   Genes: (bin27_SPAdes_re-assembly_contigs.fa_assembly.RAST.CDS.394_mRNA and bin27_SPAdes_re-assembly_contigs.fa_assembly.RAST.CDS.394) or bin27_SPAdes_re-assembly_contigs.fa_assembly.RAST.CDS.391
   Rhea 11067, 11065; KEGG R00762; MetaNetX MNXR138346

30. 7-mercaptoheptanoylthreonine synthase
   ATP + L-Threonine + 7-mercaptoheptanoic acid => ADP + Phosphate + H+ + 7-mercaptoheptanoylthreonine  (cytosol)
   KEGG R08323; MetaNetX MNXR95111

31. coenzyme b synthatse, EC 2.7.1.-
   7-mercaptoheptanoylthreonine + ATP => ADP + HTP  (cytosol)
   KEGG R08217; MetaNetX MNXR96824

Genes: bin27_SPAdes_re-assembly_contigs.fa_assembly.RAST.CDS.394_mRNA, bin27_SPAdes_re-assembly_contigs.fa_assembly.RAST.CDS.394, bin27_SPAdes_re-assembly_contigs.fa_assembly.RAST.CDS.391, bin27_SPAdes_re-assembly_contigs.fa_assembly.RAST.CDS.837, bin27_SPAdes_re-assembly_contigs.fa_assembly.RAST.CDS.837_mRNA, bin27_SPAdes_re-assembly_contigs.fa_assembly.RAST.CDS.654, bin27_SPAdes_re-assembly_contigs.fa_assembly.RAST.CDS.654_mRNA, bin27_SPAdes_re-assembly_contigs.fa_assembly.RAST.CDS.653, bin27_SPAdes_re-assembly_contigs.fa_assembly.RAST.CDS.653_mRNA, bin27_SPAdes_re-assembly_contigs.fa_assembly.RAST.CDS.650_mRNA, bin27_SPAdes_re-assembly_contigs.fa_assembly.RAST.CDS.650, bin27_SPAdes_re-assembly_contigs.fa_assembly.RAST.CDS.2018_mRNA, bin27_SPAdes_re-assembly_contigs.fa_assembly.RAST.CDS.2018, bin27_SPAdes_re-assembly_contigs.fa_assembly.RAST.CDS.2524, bin27_SPAdes_re-assembly_contigs.fa_assembly.RAST.CDS.1768, bin27_SPAdes_re-assembly_contigs.fa_assembly.RAST.CDS.1976, bin27_SPAdes_re-assembly_contigs.fa_assembly.RAST.CDS.1976_mRNA, bin27_SPAdes_re-assembly_contigs.fa_assembly.RAST.CDS.454_mRNA, bin27_SPAdes_re-assembly_contigs.fa_assembly.RAST.CDS.455, bin27_SPAdes_re-assembly_contigs.fa_assembly.RAST.CDS.454, bin27_SPAdes_re-assembly_contigs.fa_assembly.RAST.CDS.455_mRNA, bin27_SPAdes_re-assembly_contigs.fa_assembly.RAST.CDS.540_mRNA, bin27_SPAdes_re-assembly_contigs.fa_assembly.RAST.CDS.539_mRNA, bin27_SPAdes_re-assembly_contigs.fa_assembly.RAST.CDS.542, bin27_SPAdes_re-assembly_contigs.fa_assembly.RAST.CDS.540, bin27_SPAdes_re-assembly_contigs.fa_assembly.RAST.CDS.542_mRNA, bin27_SPAdes_re-assembly_contigs.fa_assembly.RAST.CDS.539, bin27_SPAdes_re-assembly_contigs.fa_assembly.RAST.CDS.2184_mRNA, bin27_SPAdes_re-assembly_contigs.fa_assembly.RAST.CDS.2184, bin27_SPAdes_re-assembly_contigs.fa_assembly.RAST.CDS.2589, bin27_SPAdes_re-assembly_contigs.fa_assembly.RAST.CDS.2588_mRNA, bin27_SPAdes_re-assembly_contigs.fa_assembly.RAST.CDS.1413, bin27_SPAdes_re-assembly_contigs.fa_assembly.RAST.CDS.2587, bin27_SPAdes_re-assembly_contigs.fa_assembly.RAST.CDS.2591, bin27_SPAdes_re-assembly_contigs.fa_assembly.RAST.CDS.2592_mRNA, bin27_SPAdes_re-assembly_contigs.fa_assembly.RAST.CDS.2591_mRNA, bin27_SPAdes_re-assembly_contigs.fa_assembly.RAST.CDS.2588, bin27_SPAdes_re-assembly_contigs.fa_assembly.RAST.CDS.2585_mRNA, bin27_SPAdes_re-assembly_contigs.fa_assembly.RAST.CDS.2590, bin27_SPAdes_re-assembly_contigs.fa_assembly.RAST.CDS.2589_mRNA, bin27_SPAdes_re-assembly_contigs.fa_assembly.RAST.CDS.2592, bin27_SPAdes_re-assembly_contigs.fa_assembly.RAST.CDS.1412, bin27_SPAdes_re-assembly_contigs.fa_assembly.RAST.CDS.2590_mRNA, bin27_SPAdes_re-assembly_contigs.fa_assembly.RAST.CDS.1413_mRNA, bin27_SPAdes_re-assembly_contigs.fa_assembly.RAST.CDS.1412_mRNA, bin27_SPAdes_re-assembly_contigs.fa_assembly.RAST.CDS.2587_mRNA, bin27_SPAdes_re-assembly_contigs.fa_assembly.RAST.CDS.2585, bin27_SPAdes_re-assembly_contigs.fa_assembly.RAST.CDS.2174, bin27_SPAdes_re-assembly_contigs.fa_assembly.RAST.CDS.2174_mRNA, bin27_SPAdes_re-assembly_contigs.fa_assembly.RAST.CDS.1627_mRNA, bin27_SPAdes_re-assembly_contigs.fa_assembly.RAST.CDS.1627, bin27_SPAdes_re-assembly_contigs.fa_assembly.RAST.CDS.2710_mRNA, bin27_SPAdes_re-assembly_contigs.fa_assembly.RAST.CDS.2710, bin27_SPAdes_re-assembly_contigs.fa_assembly.RAST.CDS.1281_mRNA, bin27_SPAdes_re-assembly_contigs.fa_assembly.RAST.CDS.1281, bin27_SPAdes_re-assembly_contigs.fa_assembly.RAST.CDS.2196, bin27_SPAdes_re-assembly_contigs.fa_assembly.RAST.CDS.2196_mRNA, bin27_SPAdes_re-assembly_contigs.fa_assembly.RAST.CDS.486_mRNA, bin27_SPAdes_re-assembly_contigs.fa_assembly.RAST.CDS.486, bin27_SPAdes_re-assembly_contigs.fa_assembly.RAST.CDS.586, bin27_SPAdes_re-assembly_contigs.fa_assembly.RAST.CDS.2947, bin27_SPAdes_re-assembly_contigs.fa_assembly.RAST.CDS.2947_mRNA, bin27_SPAdes_re-assembly_contigs.fa_assembly.RAST.CDS.585_mRNA, bin27_SPAdes_re-assembly_contigs.fa_assembly.RAST.CDS.585

Subsystem: Methane metabolism